Phenylalanine metabolism in Maricaulis maris MCS10
Subsystem of KBase model GCF_000014745.1, a genome-scale metabolic model of Maricaulis maris MCS10. It holds 6 reactions and 9 genes.
The model file names no subsystems; reactions are grouped by the subsystem or pathway that their identifiers have in BiGG, VMH, KEGG or MetaCyc, so a group may be only a fragment of its pathway.

- O2 + L-Phenylalanine + Tetrahydrobiopterin => H2O + L-Tyrosine + Dihydrobiopterin in the cytosol. L-Phenylalanine,tetrahydrobiopterin:oxygen oxidoreductase (4-hydroxylating) (EC 1.14.16.1), encoded by MMAR10_RS09640.
- L-Phenylalanine + H+ => CO2 + Phenethylamine in the cytosol. L-phenylalanine carboxy-lyase (phenylethylamine-forming) (EC 4.1.1.28, 4.1.1.53), encoded by MMAR10_RS01565 and MMAR10_RS07315.
- NAD + 4 H+ + (3S)-3-Hydroxyadipyl-CoA <=> NADH + 3-Oxoadipyl-CoA in the cytosol. (S)-3-hydroxyacyl-CoA:NAD+ oxidoreductase (EC 1.1.1.157, 1.1.1.35), encoded by MMAR10_RS13690 and MMAR10_RS02820.
- H2O + Oxopent-4-enoate => 4-Hydroxy-2-oxovalerate in the cytosol. 2-oxopent-4-enoate hydratase (EC 4.2.1.80), encoded by MMAR10_RS01355 and MMAR10_RS01235.
- 2-Oxoglutarate + L-Phenylalanine <=> L-Glutamate + Phenylpyruvate in the cytosol. L-Phenylalanine:2-oxoglutarate aminotransferase (EC 2.6.1.1, 2.6.1.5, 2.6.1.57), encoded by MMAR10_RS12320.
- O2 + Phenylpyruvate => CO2 + 2-Hydroxyphenylacetate in the cytosol. Phenylpyruvate:oxygen oxidoreductase (hydroxylating,decarboxylating) (EC 1.13.11.27), encoded by MMAR10_RS01725.

Genes: MMAR10_RS01725, MMAR10_RS09640, MMAR10_RS01565, MMAR10_RS07315, MMAR10_RS13690, MMAR10_RS02820, MMAR10_RS01355, MMAR10_RS01235, MMAR10_RS12320